One subsystem of Kluyvera_ascorbata_ATCC_33433 (opencobra/cobratoolbox), a genome-scale metabolic model of Kluyvera ascorbata ATCC 33433: 16 reactions and 20 genes.

reaction | equation | compartment | EC | gene rule | PMID
L-fuculose 1-phosphate aldolase | L-Fuculose 1-phosphate <=> Dihydroxyacetone phosphate + (S)-lactaldehyde | cytosol | 4.1.2.17 | g.241367.CDS.227 | -
D-Fructose 1-phosphate D-glyceraldehyde-3-phosphate-lyase | D-Fructose 1-phosphate <=> D-Glyceraldehyde + Dihydroxyacetone phosphate | cytosol | 4.1.2.13 | g.241367.CDS.3634 | -
Rhamnulose-1-phosphate aldolase | L-Rhamnulose 1-phosphate <=> Dihydroxyacetone phosphate + (S)-lactaldehyde | cytosol | 4.1.2.19 | g.241367.CDS.767 | -
triokinase | ATP + D-Glyceraldehyde => H+ + ADP + Glyceraldehyde 3-phosphate | cytosol | 2.7.1.28 | g.241367.CDS.1308 or g.241367.CDS.52 | -
Fucokinase | ATP + L-fucose => H+ + ADP + L-Fucose 1-phosphate | cytosol | 2.7.1.52 | g.241367.CDS.1698 | -
hexokinase (D-mannose:ATP) | ATP + D-Mannose => H+ + ADP + D-Mannose 6-phosphate | cytosol | 2.7.1.1, 2.7.1.7 | - | -
mannose-6-phosphate isomerase | D-Mannose 6-phosphate <=> D-Fructose 6-phosphate | cytosol | 5.3.1.8 | g.241367.CDS.3950 or g.241367.CDS.4107 or g.241367.CDS.953 | -
mannitol-1-phosphate 5-dehydrogenase | NAD+ + D-Mannitol 1-phosphate <=> H+ + NADH + D-Fructose 6-phosphate | cytosol | 1.1.1.17 | g.241367.CDS.670 or g.241367.CDS.670 | -
mannose-1-phosphate guanylyltransferase (GDP) | H+ + GDP + D-Mannose 1-phosphate => phosphate + GDP-alpha-D-mannose(2-) | cytosol | 2.7.7.22 | g.241367.CDS.1690 or g.241367.CDS.1690 | -
GDP-D-mannose dehydratase | GDP-alpha-D-mannose(2-) => H2O + GDP-4-dehydro-6-deoxy-alpha-D-mannose(2-) | cytosol | 4.2.1.47 | g.241367.CDS.1785 | -
GDP-L-fucose synthase | H+ + NADPH + GDP-4-dehydro-6-deoxy-alpha-D-mannose(2-) => NADP+ + GDP-L-fucose(2-) | cytosol | 1.1.1.271 | g.241367.CDS.1902 | -
L-rhamnose isomerase | L-Rhamnose <=> L-Rhamnulose | cytosol | 5.3.1.14 | g.241367.CDS.133 or g.241367.CDS.133 | -
rhamnulokinase | ATP + L-Rhamnulose => H+ + ADP + L-Rhamnulose 1-phosphate | cytosol | 2.7.1.5 | g.241367.CDS.495 | -
xylose isomerase | D-glucose <=> D-Fructose | cytosol | 5.3.1.5 | g.241367.CDS.1712 or g.241367.CDS.2426 | -
hexokinase (D-fructose:ATP) | ATP + D-Fructose => H+ + D-Fructose 6-phosphate + ADP | cytosol | 2.7.1.1, 2.7.1.4 | g.241367.CDS.3393 or g.241367.CDS.84 | -
ketohexokinase | ATP + D-Fructose => H+ + ADP + D-Fructose 1-phosphate | cytosol | 2.7.1.3 | g.241367.CDS.4357 | -

Genes: g.241367.CDS.3634, g.241367.CDS.227, g.241367.CDS.1698, g.241367.CDS.1902, g.241367.CDS.1785, g.241367.CDS.3393, g.241367.CDS.84, g.241367.CDS.4357, g.241367.CDS.670, g.241367.CDS.1690, g.241367.CDS.3950, g.241367.CDS.4107, g.241367.CDS.953, g.241367.CDS.133, g.241367.CDS.495, g.241367.CDS.767, g.241367.CDS.1308, g.241367.CDS.52, g.241367.CDS.1712, g.241367.CDS.2426

Subsystem: Fructose and mannose metabolism